Heme and Siroheme Biosynthesis in Escherichia coli K-12
Subsystem of Escherichia_coli_K12_SEED_model (ErlonMendes/Engenharia-Quimica-MATLAB), a genome-scale metabolic model of Escherichia coli K-12. It holds 13 reactions and 10 genes.

reaction | equation | compartment | EC | gene rule | PMID
S-Adenosyl-L-methionine:uroporphyrin-III C-methyltransferase | 2 H+ + Siroheme <=> Sirohydrochlorin + Fe2+ | cytosol | 4.99.1.4 | peg.3303 | -
S-Adenosyl-L-methionine:uroporphyrin-III C-methyltransferase | NAD + Precorrin 2 <=> NADH + H+ + Sirohydrochlorin | cytosol | 1.3.1.76 | peg.3303 | -
Protoporphyrin ferro-lyase | Protoporphyrin + Fe2+ <=> Heme + 2 H+ | cytosol | 4.99.1.1 | peg.471 | -
L-glutamate-semialdehyde: NADP+ | NADPH + H+ + L-Glutamyl-tRNA-Glu <=> NADP + L-Glutamate1-semialdehyde + tRNA-Glu | cytosol | 1.2.1.70 | peg.1196 | -
(S)-4-Amino-5-oxopentanoate 4,5-aminomutase | 5-Aminolevulinate <=> L-Glutamate1-semialdehyde | cytosol | 5.4.3.8 | peg.155 | -
5-Aminolevulinate hydro-lyase(adding 5-aminolevulinate and | 2 5-Aminolevulinate => 2 H2O + H+ + Porphobilinogen | cytosol | 4.2.1.24 | peg.366 | -
Porphobilinogen ammonia-lyase (polymerizing) | H2O + 4 Porphobilinogen => 4 NH3 + Hydroxymethylbilane | cytosol | 4.3.1.8 | peg.3730 | -
Hydroxymethylbilane hydro-lyase(cyclizing) | Hydroxymethylbilane <=> H2O + UroporphyrinogenIII | cytosol | 4.2.1.75 | peg.3729 | -
Uroporphyrinogen-III carboxy-lyase | 4 H+ + UroporphyrinogenIII <=> 4 CO2 + CoproporphyrinogenIII | cytosol | 4.1.1.37 | peg.3910 | -
Coproporphyrinogen:oxygen oxidoreductase(decarboxylating) | O2 + 2 H+ + CoproporphyrinogenIII <=> 2 H2O + 2 CO2 + ProtoporphyrinogenIX | cytosol | 1.3.3.3 | peg.2404 | -
coproporphyrinogen-III:S-adenosyl-L-methionine | 2 S-Adenosyl-L-methionine + CoproporphyrinogenIII <=> 2 CO2 + 2 L-Methionine + ProtoporphyrinogenIX + 2 5'-Deoxyadenosine | cytosol | 1.3.99.22 | peg.3787 | -
S-Adenosyl-L-methionine:uroporphyrin-III C-methyltransferase | 2 S-Adenosyl-L-methionine + UroporphyrinogenIII <=> 2 S-Adenosyl-homocysteine + 2 H+ + Precorrin 2 | cytosol | 2.1.1.107 | peg.3303 | -
Uroporphyrinogen I carboxy-lyase | 4 H+ + UroporphyrinogenI <=> 4 CO2 + CoproporphyrinogenI | cytosol | 4.1.1.37 | peg.3910 | -